Organism: Rattus norvegicus
Category: Metabolite Pathway / Metabolic
Propagated by homology from SMP0024039

Reactions among these elements:
1. Dihydroxyacetone phosphate + NADH => Glycerol 3-phosphate + NAD; catalyst: Glycerol-3-phosphate dehydrogenase [NAD(+)], cytoplasmic
2. Nervonoyl-CoA + Glycerol 3-phosphate => Coenzyme A + LysoPA(24:1(15Z)/0:0); catalyst: Glycerol-3-phosphate acyltransferase (Gpat2)
3. LysoPA(24:1(15Z)/0:0) + Osbondoyl-CoA => Coenzyme A + PA(24:1(15Z)/22:5(4Z,7Z,10Z,13Z,16Z)); catalyst: 1-Acyl-sn-glycerol-3-phosphate acyltransferase
4. PA(24:1(15Z)/22:5(4Z,7Z,10Z,13Z,16Z)) + Water => DG(24:1(15Z)/22:5(4Z,7Z,10Z,13Z,16Z)/0:0) + Phosphate; catalyst: Phosphatidate phosphatase
5. DG(24:1(15Z)/22:5(4Z,7Z,10Z,13Z,16Z)/0:0) + γ-Linolenoyl-CoA => TG(24:1(15Z)/22:5(4Z,7Z,10Z,13Z,16Z)/18:3(6Z,9Z,12Z)) + Coenzyme A; catalyst: Diacylglycerol O-acyltransferase

Proteins:
Glycerol-3-phosphate dehydrogenase [NAD(+)], cytoplasmic (Gpd1, Q5I0F4)

Metabolites:
Coenzyme A; DG(24:1(15Z)/22:5(4Z,7Z,10Z,13Z,16Z)/0:0); Dihydroxyacetone phosphate; Glycerol 3-phosphate; Hydrogen Ion; LysoPA(24:1(15Z)/0:0); NAD; NADH; Nervonoyl-CoA; Osbondoyl-CoA; PA(24:1(15Z)/22:5(4Z,7Z,10Z,13Z,16Z)); Phosphate; TG(24:1(15Z)/22:5(4Z,7Z,10Z,13Z,16Z)/18:3(6Z,9Z,12Z)); Water; γ-Linolenoyl-CoA

Description:
A triglyceride (TG, triacylglycerol, TAG, or triacylglyceride) is an ester derived from glycerol and three fatty acids. Triglycerides are the main constituents of body fat in humans and other animals, as well as vegetable fat. They are also present in the blood to enable the bidirectional transference of adipose fat and blood glucose from the liver, and are a major component of human skin oils. (Wikipedia) De novo biosynthesis of triglycerides is also known as the phosphatidic acid pathway, and it is mainly associated with the liver and adipose tissue. All membrane-localized enzymes are coloured dark green in the image. First, dihydroxyacetone phosphate (or glycerone phosphate) from glycolysis is used by the cytosolic enzyme glycerol-3-phosphate dehydrogenase [NAD(+)] to synthesize sn-glycerol 3-phosphate. Second, the mitochondrial outer membrane enzyme glycerol-3-phosphate acyltransferase esterifies an acyl-group to the sn-1 position of sn-glycerol 3-phosphate to form 1-acyl-sn-glycerol 3-phosphate (lysophosphatidic acid or LPA). The next three steps are localized to the endoplasmic reticulum membrane. The enzyme 1-acyl-sn-glycerol-3-phosphate acyltransferase converts LPA into phosphatidic acid (1,2-diacyl-sn-glycerol 3-phosphate) by esterifying an acyl-group to the sn-2 position of the glycerol backbone. Next, magnesium-dependent phosphatidate phosphatase catalyzes the conversion of phosphatidic acid into diacylglycerol. Last, the enzyme diacylglycerol O-acyltransferase synthesizes triacylglycerol from diacylglycerol and a fatty acyl-CoA.

References:
PMID 15057822, PMID 22673903

Pathway: De Novo Triacylglycerol Biosynthesis TG(24:1(15Z)/22:5(4Z,7Z,10Z,13Z,16Z)/18:3(6Z,9Z,12Z)) (SMP0172833)